762967.3 (emmamglass/ProbioticsAndWomensHealth): Metabolism of xenobiotics by cytochrome P450
Organism: Sutterella parvirubra YIT 11816
19 reactions and 1 gene.
The model file names no subsystems; reactions are grouped by the subsystem or pathway that their identifiers have in BiGG, VMH, KEGG or MetaCyc, so a group may be only a fragment of its pathway.
Identifiers like cthe:Chro_0852 are KEGG genes, often of other species, which seem to stand in for this genome's matching genes.

reaction | equation | compartment | EC | gene rule | PMID
glutathione-S-transferase | 2,3-Epoxyaflatoxin B1 + GSH ⇌ Aflatoxin B1exo-8,9-epoxide-GSH | cytosol | 2.5.1.18 | cthe:Chro_0852 | -
1,1-Dichloroethylene-Epoxide:Glutathione S-(Chloroepoxyethyl)Transferase [2-(S-Glutathionyl)Acetyl-Chloride-Forming] | 2,2-Dichlorooxirane + GSH ⇌ 2-(S-Glutathionyl)acetyl chloride + Cl- + H+ | cytosol | 2.5.1.18 | cthe:Chro_0852 | -
Trichloroethene:Glutathione S-(1,2-Dichlorovinyl)Transferase | TCE + GSH ⇌ DCVG + H+ + Cl- | cytosol | 2.5.1.18 | cthe:Chro_0852 | -
2-(S-Glutathionyl)Acetyl-Chloride:Glutathione 2-(S-Glutathionyl)Acetyltransferase | GSH + 2-(S-Glutathionyl)acetyl chloride ⇌ 2-(S-Glutathionyl)acetyl glutathione + H+ + Cl- | cytosol | 2.5.1.18 | cthe:Chro_0852 | -
Chloroacetyl-Chloride:Glutathione S-Chloroacetyltransferase | Chloroacetyl chloride + GSH ⇌ S-(2-Chloroacetyl)glutathione + H+ + Cl- | cytosol | 2.5.1.18 | cthe:Chro_0852 | -
1-Nitro-5-Hydroxy-6-Glutathionyl-5,6-Dihydronaphthalene Glutathione-Lyase (Epoxide-Forming) | 1-Nitronaphthalene-5,6-oxide + GSH ⇌ 1-Nitro-5-hydroxy-6-glutathionyl-5,6-dihydronaphthalene | cytosol | 2.5.1.18 | cthe:Chro_0852 | -
1-Nitro-7-Hydroxy-8-Glutathionyl-7,8-Dihydronaphthalene Glutathione-Lyase (Epoxide-Forming) | 1-Nitronaphthalene-7,8-oxide + GSH ⇌ 1-Nitro-7-hydroxy-8-glutathionyl-7,8-dihydronaphthalene | cytosol | 2.5.1.18 | cthe:Chro_0852 | -
2,3-Dihydro-2-S-Glutathionyl-3-Hydroxy Bromobenzene Glutathione-Lyase (Epoxide-Forming) | Bromobenzene-2,3-oxide + GSH ⇌ 2,3-Dihydro-2-S-glutathionyl-3-hydroxy bromobenzene | cytosol | 2.5.1.18 | cthe:Chro_0852 | -
7,8-dihydro-7-hydroxy-8-S-glutathionyl-benzo[a]pyrene hydrolase | Benzo[a]pyrene-cis-7,8-dihydrodiol + GSH ⇌ 7,8-Dihydro-7-hydroxy-8-S-glutathionyl-benzo[a]pyrene + H2O | cytosol | 2.5.1.18 | cthe:Chro_0852 | -
(1S)-Hydroxy-(2S)-Glutathionyl-1,2-Dihydronaphthalene Glutathione-Lyase (Epoxide-Forming) | (1S,2R)-Naphthalene epoxide + GSH ⇌ (1S)-Hydroxy-(2S)-glutathionyl-1,2-dihydronaphthalene | cytosol | 2.5.1.18 | cthe:Chro_0852 | -
S-(2,2-Dichloro-1-Hydroxy)Ethyl-Glutathione 2,2-Dichloroacetaldehyde-Lyase (Glutathione-Forming) | 2,2-Dichloroacetaldehyde + GSH ⇌ S-(2,2-Dichloro-1-hydroxy)ethyl glutathione | cytosol | 2.5.1.18 | cthe:Chro_0852 | -
4,5-Dihydro-4-Hydroxy-5-S-Glutathionyl-Benzo[A]Pyrene Glutathione-Lyase (Epoxide-Forming) | Benzo[a]pyrene-4,5-oxide + GSH ⇌ 4,5-Dihydro-4-hydroxy-5-S-glutathionyl-benzo[a]pyrene | cytosol | 2.5.1.18 | cthe:Chro_0852 | -
2-Bromoacetaldehyde:Glutathione S-(Formylmethyl)Transferase | 2-Bromoacetaldehyde + GSH ⇌ HBr + S-(Formylmethyl)glutathione + H+ | cytosol | 2.5.1.18 | cthe:Chro_0852 | -
1,2-Dibromoethane:Glutathione Ethylenetransferase | 1,2-Dibromoethane + GSH ⇌ Glutathione episulfonium ion + H+ + 2 HBr | cytosol | 2.5.1.18 | cthe:Chro_0852 | -
(1R)-Glutathionyl-(2R)-Hydroxy-1,2-Dihydronaphthalene Glutathione-Lyase (Epoxide-Forming) | GSH + (1S,2R)-Naphthalene epoxide ⇌ (1R)-Glutathionyl-(2R)-hydroxy-1,2-dihydronaphthalene | cytosol | 2.5.1.18 | cthe:Chro_0852 | -
3,4-Dihydro-3-Hydroxy-4-S-Glutathionyl Bromobenzene Glutathione-Lyase (Epoxide-Forming) | Bromobenzene-3,4-oxide + GSH ⇌ 3,4-Dihydro-3-hydroxy-4-S-glutathionyl bromobenzene | cytosol | 2.5.1.18 | cthe:Chro_0852 | -
1-Nitro-5-Glutathionyl-6-Hydroxy-5,6-Dihydronaphthalene Glutathione-Lyase (Epoxide-Forming) | GSH + 1-Nitronaphthalene-5,6-oxide ⇌ 1-Nitro-5-glutathionyl-6-hydroxy-5,6-dihydronaphthalene | cytosol | 2.5.1.18 | cthe:Chro_0852 | -
(1R)-Hydroxy-(2R)-Glutathionyl-1,2-Dihydronaphthalene Glutathione-Lyase (Epoxide-Forming) | (1R,2S)-Naphthalene epoxide + GSH ⇌ (1R)-Hydroxy-(2R)-glutathionyl-1,2-dihydronaphthalene | cytosol | 2.5.1.18 | cthe:Chro_0852 | -
1-Nitro-7-Glutathionyl-8-Hydroxy-7,8-Dihydronaphthalene Glutathione-Lyase (Epoxide-Forming) | GSH + 1-Nitronaphthalene-7,8-oxide ⇌ 1-Nitro-7-glutathionyl-8-hydroxy-7,8-dihydronaphthalene | cytosol | 2.5.1.18 | cthe:Chro_0852 | -